Pathway: Folate transport and metabolism - Streptomyces sp. S1D4-11
KEGG pathway stsd04981
Organism: Streptomyces sp. S1D4-11 (Prokaryotes > Bacteria > Actinomycetota > Streptomyces)
Projected from a reference pathway through KEGG orthologs, so not all of it need apply to this organism.
Class: Organismal Systems > Digestive system

Genes
HEP87_23625: 5-formyltetrahydrofolate cyclo-ligase [K01934; EC 6.3.3.2]
glyA (HEP87_05715): (GenBank) serine hydroxymethyltransferase [K00600; EC 2.1.2.1]
HEP87_32525: glycine hydroxymethyltransferase [K00600; EC 2.1.2.1]
glyA (HEP87_35385): (GenBank) serine hydroxymethyltransferase [K00600; EC 2.1.2.1]
glyA (HEP87_35980): (GenBank) serine hydroxymethyltransferase [K00600; EC 2.1.2.1]
mmuM (HEP87_39650): (GenBank) homocysteine S-methyltransferase [K00547; EC 2.1.1.10]
metH (HEP87_13665): (GenBank) methionine synthase [K00548; EC 2.1.1.13]
